Nicotinate and nicotinamide metabolism in an organism or community that the file does not name
Subsystem of SRR9274948.asm1 (Gibbons-Lab/2021_microbiome_course_data), a genome-scale metabolic model of an organism or community that the file does not name. It holds 3 reactions and 2 genes.
The model file names no subsystems; reactions are grouped by the subsystem or pathway that their identifiers have in BiGG, VMH, KEGG or MetaCyc, so a group may be only a fragment of its pathway.

1. L-aspartate oxidase, EC 1.4.1.21
   L-Aspartate + NAD+ => 2 H+ + Iminoaspartate + NADH  (cytosol)
   Genes: k141_66_126

2. L-aspartate oxidase, EC 1.4.1.21
   L-Aspartate + NADP+ => 2 H+ + Iminoaspartate + NADPH  (cytosol)
   Genes: k141_66_126

3. NAPRTase (rev), EC 2.4.2.11
   H+ + Nicotinate + 5-Phospho-alpha-D-ribose 1-diphosphate <=> Nicotinate D-ribonucleotide + Diphosphate  (cytosol)
   Genes: k141_61_1

Genes: k141_66_126, k141_61_1